90062.4 (emmamglass/PATHGENN): alpha-Linolenic acid metabolism
Organism: Leptospira interrogans serovar Icterohaemorrhagiae
3 reactions and 2 genes.
The model file names no subsystems; reactions are grouped by the subsystem or pathway that their identifiers have in BiGG, VMH, KEGG or MetaCyc, so a group may be only a fragment of its pathway.
Identifiers like lic:LIC_13279 are KEGG genes, often of other species, which seem to stand in for this genome's matching genes.

reaction | equation | compartment | EC | gene rule | PMID
rxn07689_c: rxn07689 | (+)-7-Isojasmonic acid CoA + Acetyl-CoA <-> 3-Oxo-OPC4-CoA + CoA | cytosol | 2.3.1.16 | lic:LIC_13279 or lis:LIL_11435 | -
rxn07681_c: rxn07681 | OPC6-CoA + Acetyl-CoA <-> 3-Oxo-OPC8-CoA + CoA | cytosol | 2.3.1.16 | lic:LIC_13279 or lis:LIL_11435 | -
rxn07685_c: rxn07685 | OPC4-CoA + Acetyl-CoA <-> 3-Oxo-OPC6-CoA + CoA | cytosol | 2.3.1.16 | lic:LIC_13279 or lis:LIL_11435 | -